# Pentose and glucuronate interconversions - Glaesserella parasuis SH03
KEGG pathway hpas00040
Organism: Glaesserella parasuis SH03 (Prokaryotes > Bacteria > other Gammaproteobacteria > Glaesserella)
Projected from a reference pathway through KEGG orthologs, so not all of it need apply to this organism.
Class: Metabolism > Carbohydrate metabolism

## Reactions
- D-Glucose 1-phosphate => UDP-glucose. UTP + D-Glucose 1-phosphate <=> Diphosphate + UDP-glucose (R00289, EC 2.7.7.9). Catalysed by UTP--glucose-1-phosphate uridylyltransferase: JL26_03545.
- 3-Dehydro-L-gulonate => 3-Dehydro-L-gulonate 6-phosphate. 3-Dehydro-L-gulonate + ATP <=> 3-Dehydro-L-gulonate 6-phosphate + ADP (R07127, EC 2.7.1.53). Catalysed by L-xylulokinase: JL26_10565.
- L-Xylulose <=> L-Xylulose 5-phosphate. ATP + L-Xylulose <=> ADP + L-Xylulose 5-phosphate (R01901, EC 2.7.1.53). Catalysed by L-xylulokinase: JL26_10565.
- D-Ribulose 5-phosphate <=> D-Xylulose 5-phosphate (R01529, EC 5.1.3.1). Catalysed by ribulose-phosphate 3-epimerase: JL26_10500.
- D-Arabinose <=> D-Ribulose (R01577, EC 5.3.1.3). Catalysed by L-fucose/D-arabinose isomerase: fucI (JL26_09155).
- D-Ribulose => D-Ribulose 1-phosphate. ATP + D-Ribulose <=> ADP + D-Ribulose 1-phosphate (R12695, EC 2.7.1.51). Catalysed by L-fuculokinase: JL26_09150.
- D-Ribulose 1-phosphate <=> Glycerone phosphate + Glycolaldehyde (R12696, EC 4.1.2.17). Catalysed by L-fuculose-phosphate aldolase: JL26_09140.
